One subsystem of Sco4, a genome-scale metabolic model of Streptomyces coelicolor A3(2): 37 reactions and 43 genes.

1. 3-deoxy-D-arabino-heptulosonate 7-phosphate synthetase, EC 4.1.2.15
   H2O + Phosphoenolpyruvate + D-Erythrose 4-phosphate => Phosphate + 2-Dehydro-3-deoxy-D-arabino-heptonate 7-phosphate  (cytoplasm)
   Genes: SCO2115 or SCO3210

2. 3-dehydroquinate synthase, EC 4.2.3.4
   2-Dehydro-3-deoxy-D-arabino-heptonate 7-phosphate => Phosphate + 3-Dehydroquinate  (cytoplasm)
   Genes: SCO1494

3. 3-dehydroquinate dehydratase, irreversible, EC 4.2.1.10
   3-Dehydroquinate => H2O + 3-Dehydroshikimate  (cytoplasm)
   Genes: SCO1961

4. shikimate dehydrogenase, EC 1.1.1.25
   NADPH + H+ + 3-Dehydroshikimate <=> NADP+ + Shikimate  (cytoplasm)
   Genes: SCO1498

5. shikimate kinase, EC 2.7.1.71
   ATP + Shikimate => H+ + ADP + Shikimate 5-phosphate  (cytoplasm)
   Genes: SCO1495

6. 3-phosphoshikimate 1-carboxyvinyltransferase, EC 2.5.1.19
   Phosphoenolpyruvate + Shikimate 5-phosphate <=> Phosphate + 5-O-(1-Carboxyvinyl)-3-phosphoshikimate  (cytoplasm)
   Genes: SCO5212 or SCO6819

7. chorismate synthase, EC 4.2.3.5
   5-O-(1-Carboxyvinyl)-3-phosphoshikimate => Phosphate + chorismate  (cytoplasm)
   Genes: SCO1496

8. anthranilate synthase, EC 4.1.3.27
   L-Glutamine + chorismate => H+ + Pyruvate + L-Glutamate + Anthranilate  (cytoplasm)
   Genes: (SCO3213 and SCO3214) or SCO2043 or SCO2117

9. anthranilate phosphoribosyltransferase, EC 2.4.2.18
   5-Phospho-alpha-D-ribose 1-diphosphate + Anthranilate => Diphosphate + N-(5-Phospho-D-ribosyl)anthranilate  (cytoplasm)
   Genes: SCO2147 or SCO3212

10. phosphoribosylanthranilate isomerase (irreversible), EC 5.3.1.24
   N-(5-Phospho-D-ribosyl)anthranilate => 1-(2-Carboxyphenylamino)-1-deoxy-D-ribulose 5-phosphate  (cytoplasm)
   Genes: SCO2050

11. indole-3-glycerol-phosphate synthase, EC 4.1.1.48
   H+ + 1-(2-Carboxyphenylamino)-1-deoxy-D-ribulose 5-phosphate => H2O + CO2 + C'-(3-Indolyl)-glycerol 3-phosphate  (cytoplasm)
   Genes: SCO2039 or SCO3211

12. tryptophan synthase (indoleglycerol phosphate), EC 4.2.1.20
   L-Serine + C'-(3-Indolyl)-glycerol 3-phosphate => H2O + Glyceraldehyde 3-phosphate + L-Tryptophan  (cytoplasm)
   Genes: SCO2036 and SCO2037

13. L-Tryptophan:oxygen 2,3-oxidoreductase (decyclizing), EC 1.13.11.11
   O2 + L-Tryptophan => L-Formylkynurenine  (cytoplasm)
   Genes: SCO3646

14. N-Formyl-L-kynurenine amidohydrolase, EC 3.5.1.9
   H2O + L-Formylkynurenine => H+ + Formate + L-Kynurenine  (cytoplasm)
   Genes: SCO3644

15. kynureninase, EC 3.7.1.3
   H2O + L-Kynurenine => H+ + L-Alanine + Anthranilate  (cytoplasm)
   Genes: SCO3645

16. L-tryptophan:pyruvate aminotransferase;tryptophanmdashpyruvate aminotransferase, EC 2.6.1.99
   Pyruvate + L-Tryptophan <=> L-Alanine + (indol-3-yl)pyruvate  (cytoplasm)
   Genes: SCO3944 or SCO2053
   Evidence: PMID 18394996

17. indole-3-pyruvate monooxygenase, EC 1.14.13.168
   NADPH + H+ + O2 + (indol-3-yl)pyruvate => NADP+ + H2O + CO2 + indole-3-acetate  (cytoplasm)
   Genes: SCO4416
   Evidence: PMID 22025724, 22025721

18. L-Formylkynurenine hydrolase, EC 3.7.1.3
   H2O + L-Formylkynurenine => H+ + L-Alanine + N-Formylanthranilate  (cytoplasm)
   Genes: SCO3645

19. N-Formylanthranilate amidohydrolase, EC 3.5.1.9
   H2O + N-Formylanthranilate => H+ + Formate + Anthranilate  (cytoplasm)
   Genes: SCO3644

20. tryptophan 2-monooxygenase;tryptophan 2'-monooxygenase, EC 1.13.12.3
   O2 + L-Tryptophan => H2O + CO2 + indole-3-acetamide  (cytoplasm)
   Genes: SCO1454

21. indole-3-acetamide amidohydrolase;indole-3-acetamide amidase;indoleacetamide hydrolase, EC 3.5.1.4
   H2O + indole-3-acetamide => Ammonium + indole-3-acetate  (cytoplasm)
   Genes: SCO6344 or SCO7601

22. tryptophan synthase (indoleglycerol phosphate), EC 4.2.1.20
   C'-(3-Indolyl)-glycerol 3-phosphate => Glyceraldehyde 3-phosphate + Indole  (cytoplasm)
   Genes: SCO2036 and SCO2037

23. tryptophan synthase (indole), EC 4.2.1.20
   L-Serine + Indole => H2O + L-Tryptophan  (cytoplasm)
   Genes: SCO2036 and SCO2037

24. phenylalanine transaminase, EC 2.6.1.58
   2-Oxoglutarate + L-Phenylalanine <=> L-Glutamate + Phenylpyruvate  (cytoplasm)
   Genes: SCO1859 or SCO2053 or SCO3944 or SCO4645 or SCO3658

25. tyrosine transaminase, EC 2.6.1.5
   2-Oxoglutarate + L-Tyrosine <=> L-Glutamate + 3-(4-Hydroxyphenyl)pyruvate  (cytoplasm)
   Genes: SCO1859 or SCO2053 or SCO3944 or SCO4645 or SCO3658

26. 4-Hydroxyphenylpyruvate:oxygen oxidoreductase, EC 1.13.11.27
   O2 + 3-(4-Hydroxyphenyl)pyruvate => CO2 + Homogentisate  (cytoplasm)
   Genes: SCO2927

27. Homogentisate:oxygen 1,2-oxidoreductase (decyclizing), EC 1.13.11.5
   O2 + Homogentisate => H+ + 4-Maleylacetoacetate  (cytoplasm)
   Genes: SCO1715

28. maleylacetoacetate isomerase, EC 5.2.1.2
   4-Maleylacetoacetate => 4-Fumarylacetoacetate  (cytoplasm)

29. fumarylacetoacetase, EC 3.7.1.2
   H2O + 4-Fumarylacetoacetate => H+ + Fumarate + Acetoacetate  (cytoplasm)
   Genes: SCO4580

30. chorismate mutase, EC 5.4.99.5
   chorismate => Prephenate  (cytoplasm)
   Genes: SCO2019 or SCO1762

31. prephenate dehydrogenase, EC 1.3.1.12
   NAD+ + Prephenate => NADH + CO2 + 3-(4-Hydroxyphenyl)pyruvate  (cytoplasm)
   Genes: SCO1761 or SCO3221

32. prephenate dehydratase, EC 4.2.1.51
   H+ + Prephenate => H2O + CO2 + Phenylpyruvate  (cytoplasm)
   Genes: SCO3962

33. 3-Hydroxy-L-kynurenine hydrolase, EC 3.7.1.3
   H2O + 3-Hydroxy-L-kynurenine => L-Alanine + 3-Hydroxyanthranilate  (cytoplasm)
   Genes: SCO3645

34. L-Phenylalanine carboxy-lyase, EC 4.1.1.28
   H+ + L-Phenylalanine => CO2 + Phenethylamine  (cytoplasm)

35. Phenethylamine oxidase, EC 1.4.3.6
   H2O + O2 + Phenethylamine => Ammonium + Hydrogen peroxide + Phenylacetaldehyde  (cytoplasm)

36. pterin-4-alpha-carbinolamine dehydratase;pterin-4alpha-carbinolamine dehydratase, EC 4.2.1.96
   4alpha-hydroxy-tetrahydrobiopterin => H2O + 7,8-di-H-biopterin  (cytoplasm)
   Genes: SCO6540

37. phenylpropanoate:NAD+ delta2-oxidoreductase, EC 1.3.1.31
   NAD+ + 3-phenylpropanoate <=> H+ + NADH + trans-cinnamate  (cytoplasm)
   Genes: SCO4297 or SCO7066

Genes: SCO2927, SCO2147, SCO3212, SCO3213, SCO3214, SCO2043, SCO2117, SCO2019, SCO1762, SCO1496, SCO2115, SCO3210, SCO1494, SCO1961, SCO3644, SCO4580, SCO1715, SCO3645, SCO2039, SCO3211, SCO1859, SCO2053, SCO3944, SCO4645, SCO3658, SCO1761, SCO3221, SCO3962, SCO2050, SCO5212, SCO6819, SCO1498, SCO1495, SCO3646, SCO2036, SCO2037, SCO4416, SCO1454, SCO6344, SCO7601, SCO6540, SCO4297, SCO7066

Subsystem: Tyrosine, Tryptophan, and Phenylalanine Metabolism